Nucleotide Salvage Pathway in an organism or community that the file does not name
Subsystem of SRR9206137.asm1 (Gibbons-Lab/2021_microbiome_course_data), a genome-scale metabolic model of an organism or community that the file does not name. It holds 120 reactions and 62 genes.
The model file names no subsystems; reactions are grouped by the subsystem or pathway that their identifiers have in BiGG, VMH, KEGG or MetaCyc, so a group may be only a fragment of its pathway.

reaction | equation | compartment | EC | gene rule | PMID
3NTD2pp: 3'-nucleotidase (UMP) (periplasm) | 3 UMP + H2O -> Phosphate + Uridine | periplasm | 3.1.3.6 | k141_62_12 | -
3NTD4pp: 3'-nucleotidase (CMP) (periplasm) | 3 CMP + H2O -> Cytidine + Phosphate | periplasm | 3.1.3.6 | k141_62_12 or k141_90_15 | -
3NTD7pp: 3'-nucleotidase (AMP) (periplasm) | 3 AMP + H2O -> Adenosine + Phosphate | periplasm | 3.1.3.6 | k141_62_12 or k141_90_15 | -
3NTD9pp: 3'-nucleotidase (GMP) (periplasm) | Guanosine 3 phosphate + H2O -> Guanosine + Phosphate | periplasm | 3.1.3.6 | k141_62_12 | -
ADK1: Adenylate kinase | AMP + ATP <-> 2 ADP | cytosol | 2.7.4.3 | k141_60_30 | -
ADK3: Adentylate kinase (GTP) | AMP + GTP <-> ADP + GDP | cytosol | 2.7.4.10, 2.7.4.4 | k141_60_30 | -
ADNCYC: Adenylate cyclase | ATP -> CAMP + Diphosphate | cytosol | 4.6.1.1 | - | -
PDE1: 3',5'-cyclic-nucleotide phosphodiesterase | CAMP + H2O -> AMP + H+ | cytosol | 3.1.4.17, 3.1.4.53 | k141_16_8 | -
ADPRDP: ADPribose diphosphatase | ADPribose + H2O -> AMP + 2 H+ + Alpha-D-Ribose 5-phosphate | cytosol | 3.6.1.13 | k141_25_83 | -
AMPN: AMP nucleosidase | AMP + H2O -> Adenine + Alpha-D-Ribose 5-phosphate | cytosol | 3.2.2.4 | k141_13_24 | -
ADPT: Adenine phosphoribosyltransferase | Adenine + 5-Phospho-alpha-D-ribose 1-diphosphate -> AMP + Diphosphate | cytosol | 2.4.2.7, 2.4.2.8 | k141_60_31 or k141_89_24 or k141_91_15 or k141_96_63 | -
PUNP1: Purine-nucleoside phosphorylase (Adenosine) | Adenosine + Phosphate <-> Adenine + Alpha-D-Ribose 1-phosphate | cytosol | 2.4.2.1 | k141_56_18 or k141_92_22 | -
PUNP2: Purine-nucleoside phosphorylase (Deoxyadenosine) | Deoxyadenosine + Phosphate <-> 2-Deoxy-D-ribose 1-phosphate + Adenine | cytosol | 2.4.2.1 | k141_56_18 or k141_92_22 | -
DURIPP: Deoxyuridine phosphorylase | Deoxyuridine + Phosphate <-> 2-Deoxy-D-ribose 1-phosphate + Uracil | cytosol | 2.4.2.1, 2.4.2.2, 2.4.2.3, 2.4.2.4 | k141_56_18 or k141_92_22 | -
PUNP4: Purine-nucleoside phosphorylase (Deoxyguanosine) | Deoxyguanosine + Phosphate <-> 2-Deoxy-D-ribose 1-phosphate + Guanine | cytosol | 2.4.2.1, 2.4.2.4 | k141_56_18 or k141_92_22 | -
PUNP6: Purine-nucleoside phosphorylase (Deoxyinosine) | Deoxyinosine + Phosphate <-> 2-Deoxy-D-ribose 1-phosphate + Hypoxanthine | cytosol | 2.4.2.1, 2.4.2.4 | k141_56_18 or k141_92_22 | -
TMDPP: Thymidine phosphorylase | Phosphate + Thymidine <-> 2-Deoxy-D-ribose 1-phosphate + Thymine | cytosol | 2.4.2.2, 2.4.2.4 | k141_56_18 | -
HXPRT: Hypoxanthine phosphoribosyltransferase (Hypoxanthine) | Hypoxanthine + 5-Phospho-alpha-D-ribose 1-diphosphate -> IMP + Diphosphate | cytosol | 2.4.2.8 | k141_60_31 | -
NTD11: 5'-nucleotidase (IMP) | H2O + IMP -> Inosine + Phosphate | cytosol | 3.1.3.5, 3.1.3.99 | k141_90_15 | -
PUNP5: Purine-nucleoside phosphorylase (Inosine) | Inosine + Phosphate <-> Hypoxanthine + Alpha-D-Ribose 1-phosphate | cytosol | 2.4.2.1, 2.4.2.15 | k141_56_18 or k141_92_22 | -
PUNP3: Purine-nucleoside phosphorylase (Guanosine) | Guanosine + Phosphate <-> Guanine + Alpha-D-Ribose 1-phosphate | cytosol | 2.4.2.1, 2.4.2.15 | k141_56_18 or k141_92_22 | -
GUAD: Guanine deaminase | Guanine + H2O + H+ -> Ammonium + Xanthine | cytosol | 3.5.4.3 | k141_73_34 | -
PUNP7: Purine-nucleoside phosphorylase (Xanthosine) | Phosphate + Xanthosine <-> Alpha-D-Ribose 1-phosphate + Xanthine | cytosol | 2.4.2.-, 2.4.2.1 | k141_56_18 | -
XPPT: Xanthine phosphoribosyltransferase | 5-Phospho-alpha-D-ribose 1-diphosphate + Xanthine -> Diphosphate + Xanthosine 5'-phosphate | cytosol | 2.4.2.22, 2.4.2.8 | k141_60_31 or k141_89_24 | -
NTD10: 5'-nucleotidase (XMP) | H2O + Xanthosine 5'-phosphate -> Phosphate + Xanthosine | cytosol | 3.1.3.5 | k141_23_32 or k141_90_15 | -
GUAPRT: Guanine phosphoribosyltransferase | Guanine + 5-Phospho-alpha-D-ribose 1-diphosphate -> GMP + Diphosphate | cytosol | 2.4.2.22, 2.4.2.7, 2.4.2.8 | k141_60_31 or k141_91_15 or k141_96_63 | -
GK1: Guanylate kinase (GMP:ATP) | ATP + GMP <-> ADP + GDP | cytosol | 2.7.4.8 | k141_87_32 | -
NTD9: 5'-nucleotidase (GMP) | GMP + H2O -> Guanosine + Phosphate | cytosol | 3.1.3.5 | k141_23_32 or k141_90_15 | -
DURADx: Dihydrouracil dehydrogenase (NAD) | 5,6-dihydrouracil + Nicotinamide adenine dinucleotide <-> H+ + Nicotinamide adenine dinucleotide - reduced + Uracil | cytosol | 1.3.1.1 | k141_150_35 | -
UPPRT: Uracil phosphoribosyltransferase | 5-Phospho-alpha-D-ribose 1-diphosphate + Uracil -> Diphosphate + UMP | cytosol | 2.4.2.9 | k141_25_15 | -
NTD2: 5'-nucleotidase (UMP) | H2O + UMP -> Phosphate + Uridine | cytosol | 3.1.3.5 | k141_23_32 or k141_90_15 | -
URIK1: Uridine kinase  ATPUridine | ATP + Uridine -> ADP + H+ + UMP | cytosol | 2.7.1.213, 2.7.1.48 | k141_117_19 or k141_49_16 | -
UMPK: UMP kinase | ATP + UMP <-> ADP + UDP | cytosol | 2.7.4.14, 2.7.4.22, 2.7.4.4 | k141_150_33 or k141_152_10 or k141_35_96 or (k141_152_10 and k141_35_96) | -
URIK2: Uridine kinase (GTP:Uridine) | GTP + Uridine -> GDP + H+ + UMP | cytosol | 2.7.1.48 | k141_117_19 or k141_49_16 | -
AP4AS: Ap4A synthetase | 2 ATP + H+ -> P1,P4-Bis(5'-adenosyl) tetraphosphate + Diphosphate | cytosol | 2.7.7 | k141_22_49 or k141_30_19 | -
AP4AH: Ap4A hydrolase | P1,P4-Bis(5'-adenosyl) tetraphosphate + H2O -> 2 ADP + 2 H+ | cytosol | 3.6.1.41 | - | -
ATPHs: ATP amine hydrolysis (spontaneous) | ATP + H2O + H+ -> ITP + Ammonium | cytosol | 3.5.4.17, 3.5.4.18 | none (spontaneous) | -
ADK4: Adentylate kinase (ITP) | AMP + ITP <-> ADP + IDP | cytosol | - | k141_60_30 | -
NTP10: Nucleoside-triphosphatase (ITP) | H2O + ITP -> H+ + IDP + Phosphate | cytosol | 3.6.1.5 | k141_35_106 | -
NTPP9: Nucleoside triphosphate pyrophosphorylase (itp) | H2O + ITP -> H+ + IMP + Diphosphate | cytosol | 3.6.1.-, 3.6.1.8, 3.6.1.9 | k141_150_85 or k141_47_13 | -
CSND: Cytosine deaminase | Cytosine + H2O + H+ -> Ammonium + Uracil | cytosol | 3.5.4.1 | k141_35_88 | -
CYTK1: Cytidylate kinase (CMP) | ATP + CMP <-> ADP + CDP | cytosol | 2.7.4.14, 2.7.4.25 | k141_150_33 or k141_152_10 | -
NDPK3: Nucleoside-diphosphate kinase (ATP:CDP) | ATP + CDP <-> ADP + CTP | cytosol | 2.7.4.6 | k141_52_48 or k141_60_30 | -
NTP5: Nucleoside-triphosphatase (CTP) | CTP + H2O -> CDP + H+ + Phosphate | cytosol | 3.6.1.15, 3.6.1.5 | k141_35_106 | -
PYK4: Pyruvate kinase(4) | CDP + H+ + Phosphoenolpyruvate -> CTP + Pyruvate | cytosol | 2.7.1.40 | k141_25_140 | -
NTPP4: Nucleoside triphosphate pyrophosphorylase (ctp) | CTP + H2O -> CMP + H+ + Diphosphate | cytosol | 3.6.1.65, 3.6.1.8, 3.6.1.9 | k141_150_85 or k141_42_18 | -
RNTR3: Ribonucleoside triphosphate reductase  CTP | CTP + Reduced thioredoxin -> DCTP + H2O + Oxidized thioredoxin | cytosol | 1.17.4.2 | k141_35_72 or k141_87_48 | -
DCTPD: DCTP deaminase | DCTP + H2O + H+ -> DUTP + Ammonium | cytosol | 3.5.4.13 | k141_150_19 | -
DUTPDP: DUTP diphosphatase | DUTP + H2O -> DUMP + H+ + Diphosphate | cytosol | 3.6.1.-, 3.6.1.23, 3.6.1.9 | k141_105_2 or k141_144_19 or k141_150_85 | -
NTD1: 5'-nucleotidase (dUMP) | DUMP + H2O -> Deoxyuridine + Phosphate | cytosol | 3.1.3.5, 3.1.3.89 | k141_23_32 or k141_90_15 | -
DURIK1: Deoxyuridine kinase (ATP:Deoxyuridine) | ATP + Deoxyuridine -> ADP + DUMP + H+ | cytosol | 2.7.1.145, 2.7.1.21 | k141_143_105 | -
TMDS: Thymidylate synthase | DUMP + 5,10-Methylenetetrahydrofolate -> 7,8-Dihydrofolate + DTMP | cytosol | 2.1.1.45 | k141_87_136 | -
DTMPK: DTMP kinase | ATP + DTMP <-> ADP + DTDP | cytosol | 2.7.4.12, 2.7.4.13, 2.7.4.9 | - | -
NDPK4: Nucleoside-diphosphate kinase (ATP:dTDP) | ATP + DTDP <-> ADP + DTTP | cytosol | 2.7.4.6 | k141_52_48 or k141_60_30 | -
NTPP7: Nucleoside triphosphate pyrophosphorylase (dttp) | DTTP + H2O -> DTMP + H+ + Diphosphate | cytosol | 3.6.1.19, 3.6.1.9 | k141_150_85 or k141_7_174 | -
NTD5: 5'-nucleotidase (dTMP) | DTMP + H2O -> Phosphate + Thymidine | cytosol | 3.1.3.35, 3.1.3.5, 3.1.3.89 | k141_23_32 or k141_90_15 | -
TMDK1: Thymidine kinase (ATP:thymidine) | ATP + Thymidine -> ADP + DTMP + H+ | cytosol | 2.7.1.145, 2.7.1.21 | k141_143_105 | -
URIDK2r: Uridylate kinase (dUMP) | ATP + DUMP <-> ADP + DUDP | cytosol | 2.7.4.13, 2.7.4.4, 2.7.4.9 | k141_152_10 or k141_18_70 or k141_35_96 | -
NDPK6: Nucleoside-diphosphate kinase (ATP:dUDP) | ATP + DUDP <-> ADP + DUTP | cytosol | 2.7.4.6 | k141_52_48 or k141_60_30 | -
NDPK7: Nucleoside-diphosphate kinase (ATP:dCDP) | ATP + DCDP <-> ADP + DCTP | cytosol | 2.7.4.6 | k141_52_48 or k141_60_30 | -
NTPP3: Nucleoside triphosphate pyrophosphorylase (dctp) | DCTP + H2O -> DCMP + H+ + Diphosphate | cytosol | 3.6.1.12, 3.6.1.65, 3.6.1.9 | k141_150_85 or k141_42_18 | -
CYTK2: Cytidylate kinase (dCMP) | ATP + DCMP <-> ADP + DCDP | cytosol | 2.7.4.13, 2.7.4.14, 2.7.4.25 | k141_152_10 | -
NTD3: 5'-nucleotidase (dCMP) | DCMP + H2O -> Deoxycytidine + Phosphate | cytosol | 3.1.3.5, 3.1.3.89 | k141_23_32 or k141_90_15 | -
DCYTD: Deoxycytidine deaminase | Deoxycytidine + H2O + H+ -> Deoxyuridine + Ammonium | cytosol | 3.5.4.5 | k141_150_19 | -
RNTR3c: Ribonucleoside-triphosphate reductase (CTP) (flavodoxin) | CTP + Flavodoxin (reduced) - obsolete -> DCTP + Flavodoxin (oxidized) - obsolete + H2O | cytosol | - | k141_87_48 or (k141_30_99 and k141_87_48) or (k141_73_29 and k141_87_48) | -
RNDR3: Ribonucleoside-diphosphate reductase (CDP) | CDP + Reduced thioredoxin -> DCDP + H2O + Oxidized thioredoxin | cytosol | 1.17.4.1 | k141_30_172 or k141_35_11 or k141_35_72 or k141_57_20 or k141_65_46 or k141_87_14 or (k141_35_72 and k141_65_46) or (k141_57_20 and k141_65_46) | -
DGUNC: Diguanylate cyclase | 2 GTP -> Cyclic diguanosine monophosphate + 2 Diphosphate | cytosol | - | k141_10_126 or k141_143_10 or k141_26_27 or k141_30_92 or k141_91_97 | -
GTPH1: GTP diphosphohydrolase | GTP + 2 H2O -> GMP + 2 H+ + 2 Phosphate | cytosol | 3.6.1.5 | k141_90_9 | -
GTPHs: GTP amine hydrolysis (spontaneous) | GTP + H2O + H+ -> Ammonium + XTP | cytosol | - | none (spontaneous) | -
NTPP11: Nucleoside triphosphate pyrophosphorylase (xtp) | H2O + XTP -> H+ + Diphosphate + Xanthosine 5'-phosphate | cytosol | 3.6.1.-, 3.6.1.66 | k141_150_85 or k141_47_13 | -
GUACYC: Guanylate cyclase | GTP -> 3',5'-Cyclic GMP + Diphosphate | cytosol | 4.6.1.1, 4.6.1.2 | k141_30_92 | -
PDE4: 3',5'-cyclic-nucleotide phosphodiesterase | 3',5'-Cyclic GMP + H2O -> GMP + H+ | cytosol | 3.1.4.17, 3.1.4.35 | k141_16_8 | -
LDGUNPD: Linear diguanylate phosphodiesterase | 5-Phosphoguanylyl(3->5)guanosine + H2O -> 2 GMP + H+ | cytosol | - | - | -
NDPK1: Nucleoside-diphosphate kinase (ATP:GDP) | ATP + GDP <-> ADP + GTP | cytosol | 2.7.4.6 | k141_52_48 or k141_60_30 | -
NDPK2: Nucleoside-diphosphate kinase (ATP:UDP) | ATP + UDP <-> ADP + UTP | cytosol | 2.7.4.6 | k141_52_48 or k141_60_30 | -
NTPP8: Nucleoside triphosphate pyrophosphorylase (utp) | H2O + UTP -> H+ + Diphosphate + UMP | cytosol | 3.6.1.8, 3.6.1.9 | k141_150_85 or k141_7_174 | -
RNTR4: Ribonucleoside triphosphate reductase  UTP | Reduced thioredoxin + UTP -> DUTP + H2O + Oxidized thioredoxin | cytosol | 1.17.4.2 | k141_35_72 or k141_87_48 | -
RNTR4c: Ribonucleoside-triphosphate reductase (UTP) (flavodoxin) | Flavodoxin (reduced) - obsolete + UTP -> DUTP + Flavodoxin (oxidized) - obsolete + H2O | cytosol | - | k141_87_48 or (k141_30_99 and k141_87_48) or (k141_73_29 and k141_87_48) | -
NNATr: Nicotinate-nucleotide adenylyltransferase | ATP + H+ + Nicotinate D-ribonucleotide <-> Deamino-NAD+ + Diphosphate | cytosol | 2.7.7.1, 2.7.7.18 | k141_87_31 | -
NTD10pp: 5'-nucleotidase (XMP) | H2O + Xanthosine 5'-phosphate -> Phosphate + Xanthosine | periplasm | 3.1.3.5 | k141_23_32 | -
NTD12pp: 5'-nucleotidase (dIMP) (periplasm) | DIMP C10H12N4O7P + H2O -> Deoxyinosine + Phosphate | periplasm | - | k141_23_32 | -
NTD1pp: 5'-nucleotidase (dUMP) | DUMP + H2O -> Deoxyuridine + Phosphate | periplasm | 3.1.3.5, 3.1.3.89 | k141_23_32 | -
NTD2pp: 5'-nucleotidase (UMP) | H2O + UMP -> Phosphate + Uridine | periplasm | 3.1.3.5 | k141_23_32 or k141_62_12 | -
NTD3pp: 5'-nucleotidase (dCMP) | DCMP + H2O -> Deoxycytidine + Phosphate | periplasm | 3.1.3.5, 3.1.3.89 | k141_23_32 | -
NTD4: 5'-nucleotidase (CMP) | CMP + H2O -> Cytidine + Phosphate | cytosol | 3.1.3.5, 3.1.3.91 | k141_23_32 or k141_90_15 | -
CYTDK1: ATP:cytidine 5'-phosphotransferase | ATP + Cytidine -> ADP + CMP + H+ | cytosol | 2.7.1.213, 2.7.1.48 | k141_117_19 or k141_49_16 | -
CYTDK2: Cytidine kinase (GTP) | Cytidine + GTP -> CMP + GDP + H+ | cytosol | 2.7.1.213, 2.7.1.48 | k141_117_19 or k141_49_16 | -
NTD5pp: 5'-nucleotidase (dTMP) | DTMP + H2O -> Phosphate + Thymidine | periplasm | 3.1.3.35, 3.1.3.5, 3.1.3.89 | k141_23_32 | -
NTD6pp: 5'-nucleotidase (dAMP) | DAMP + H2O -> Deoxyadenosine + Phosphate | periplasm | 3.1.3.5, 3.1.3.89 | k141_23_32 | -
NTD7: 5'-nucleotidase (AMP) | AMP + H2O -> Adenosine + Phosphate | cytosol | 3.1.3.5 | k141_23_32 or k141_90_15 | -
ADA: Adenosine deaminase | Adenosine + H2O + H+ -> Inosine + Ammonium | cytosol | 3.5.4.4 | k141_35_88 | -
ADNK1: Adenosine kinase | Adenosine + ATP -> ADP + AMP + H+ | cytosol | 2.7.1.20, 2.7.1.74 | k141_25_25 or k141_60_30 | -
NTD8pp: 5'-nucleotidase (dGMP) | DGMP + H2O -> Deoxyguanosine + Phosphate | periplasm | 3.1.3.5, 3.1.3.89 | k141_23_32 | -
NTP3: Nucleoside-triphosphatase (GTP) | GTP + H2O -> GDP + H+ + Phosphate | cytosol | 3.6.1.15, 3.6.1.5, 3.6.5.1, 3.6.5.2, 3.6.5.3, 3.6.5.4, 3.6.5.5, 3.6.5.6 | k141_100_56 or k141_134_24 or k141_35_106 or k141_35_113 or k141_55_3 or (k141_100_56 and k141_100_68 and k141_35_33 and k141_47_13) | -
NTPP2: Nucleoside triphosphate pyrophosphorylase (gtp) | GTP + H2O -> GMP + H+ + Diphosphate | cytosol | 3.6.1.-, 3.6.1.8, 3.6.1.9 | k141_150_85 or k141_25_83 | -
NTPP6: Nucleoside triphosphate pyrophosphorylase (atp) | ATP + H2O -> AMP + H+ + Diphosphate | cytosol | 3.6.1.8, 3.6.1.9 | k141_150_85 | -
NTPTP2: Nucleoside triphosphate tripolyhydrolase | GTP + H2O -> Guanosine + Inorganic triphosphate | cytosol | - | k141_144_18 | -
PYK2: Pyruvate kinase(2) | H+ + Phosphoenolpyruvate + UDP -> Pyruvate + UTP | cytosol | 2.7.1.40 | k141_25_140 | -
PYK3: Pyruvate kinase(3) | GDP + H+ + Phosphoenolpyruvate -> GTP + Pyruvate | cytosol | 2.7.1.40 | k141_25_140 | -
RNDR1: Ribonucleoside-diphosphate reductase (ADP) | ADP + Reduced thioredoxin -> DADP + H2O + Oxidized thioredoxin | cytosol | 1.17.4.1 | k141_30_172 or k141_35_11 or k141_35_72 or k141_57_20 or k141_65_46 or k141_87_14 or (k141_35_72 and k141_65_46) or (k141_57_20 and k141_65_46) | -
DADK: Deoxyadenylate kinase | ATP + DAMP <-> ADP + DADP | cytosol | 2.7.4.11, 2.7.4.13, 2.7.4.3 | k141_60_30 | -
NDPK8: Nucleoside-diphosphate kinase (ATP:dADP) | ATP + DADP <-> ADP + DATP | cytosol | 2.7.4.6 | k141_52_48 or k141_60_30 | -
DATPHs: DATP amine hydrolysis (spontaneous) | DATP + H2O + H+ -> DITP(4-) + Ammonium | cytosol | - | none (spontaneous) | -
NTP11: Nucleoside-triphosphatase (dITP) | DITP(4-) + H2O -> DIDP; 2'-deoxyinosine-5'-diphosphate(3-) + H+ + Phosphate | cytosol | - | k141_47_13 | -
NTPP10: Nucleoside triphosphate pyrophosphorylase (ditp) | DITP(4-) + H2O -> DIMP C10H12N4O7P + H+ + Diphosphate | cytosol | 3.6.1.-, 3.6.1.66 | k141_150_85 or k141_47_13 | -
NTD12: 5'-nucleotidase (dIMP) | DIMP C10H12N4O7P + H2O -> Deoxyinosine + Phosphate | cytosol | - | k141_90_15 | -
NTPP5: Nucleoside triphosphate pyrophosphorylase (datp) | DATP + H2O -> DAMP + H+ + Diphosphate | cytosol | 3.6.1.19, 3.6.1.9 | k141_150_85 | -
NTD6: 5'-nucleotidase (dAMP) | DAMP + H2O -> Deoxyadenosine + Phosphate | cytosol | 3.1.3.5, 3.1.3.89 | k141_23_32 or k141_90_15 | -
DADA: Deoxyadenosine deaminase | Deoxyadenosine + H2O + H+ -> Deoxyinosine + Ammonium | cytosol | 3.5.4.4 | k141_35_88 | -
RNDR2: Ribonucleoside-diphosphate reductase (GDP) | GDP + Reduced thioredoxin -> DGDP + H2O + Oxidized thioredoxin | cytosol | 1.17.4.1 | k141_30_172 or k141_35_11 or k141_35_72 or k141_57_20 or k141_65_46 or k141_87_14 or (k141_35_72 and k141_65_46) or (k141_57_20 and k141_65_46) | -
DGK1: Deoxyguanylate kinase (dGMP:ATP) | ATP + DGMP <-> ADP + DGDP | cytosol | 2.7.4.12, 2.7.4.13, 2.7.4.8 | k141_87_32 | -
NDPK5: Nucleoside-diphosphate kinase (ATP:dGDP) | ATP + DGDP <-> ADP + DGTP | cytosol | 2.7.4.6 | k141_52_48 or k141_60_30 | -
NTPP1: Nucleoside triphosphate pyrophosphorylase (dgtp) | DGTP + H2O -> DGMP + H+ + Diphosphate | cytosol | 3.6.1.-, 3.6.1.19, 3.6.1.9 | k141_150_85 or k141_25_83 | -
NTD8: 5'-nucleotidase (dGMP) | DGMP + H2O -> Deoxyguanosine + Phosphate | cytosol | 3.1.3.5, 3.1.3.89 | k141_23_32 or k141_90_15 | -
NTPTP1: Nucleoside triphosphate tripolyhydrolase | DGTP + H2O -> Deoxyguanosine + Inorganic triphosphate | cytosol | 3.1.5.1 | k141_144_18 | -
RNDR4: Ribonucleoside-diphosphate reductase (UDP) | Reduced thioredoxin + UDP -> DUDP + H2O + Oxidized thioredoxin | cytosol | 1.17.4.1 | k141_30_172 or k141_35_11 or k141_35_72 or k141_57_20 or k141_65_46 or k141_87_14 or (k141_35_72 and k141_65_46) or (k141_57_20 and k141_65_46) | -
RNTR1: Ribonucleoside triphosphate reductase  ATP | ATP + Reduced thioredoxin -> DATP + H2O + Oxidized thioredoxin | cytosol | 1.17.4.2 | k141_35_72 or k141_87_48 | -
RNTR1c: Ribonucleoside-triphosphate reductase (ATP) (flavodoxin) | ATP + Flavodoxin (reduced) - obsolete -> DATP + Flavodoxin (oxidized) - obsolete + H2O | cytosol | - | k141_87_48 or (k141_30_99 and k141_87_48) or (k141_73_29 and k141_87_48) | -
RNTR2: Ribonucleoside triphosphate reductase  GTP | GTP + Reduced thioredoxin -> DGTP + H2O + Oxidized thioredoxin | cytosol | 1.17.4.2 | k141_35_72 or k141_87_48 | -
RNTR2c: Ribonucleoside-triphosphate reductase (GTP) (flavodoxin) | Flavodoxin (reduced) - obsolete + GTP -> DGTP + Flavodoxin (oxidized) - obsolete + H2O | cytosol | - | k141_87_48 or (k141_30_99 and k141_87_48) or (k141_73_29 and k141_87_48) | -

Genes: k141_62_12, k141_90_15, k141_35_88, k141_60_30, k141_25_25, k141_25_83, k141_60_31, k141_89_24, k141_91_15, k141_96_63, k141_13_24, k141_22_49, k141_30_19, k141_117_19, k141_49_16, k141_150_33, k141_152_10, k141_150_19, k141_87_32, k141_10_126, k141_143_10, k141_26_27, k141_30_92, k141_91_97, k141_150_35, k141_143_105, k141_56_18, k141_92_22, k141_105_2, k141_144_19, k141_150_85, k141_90_9, k141_73_34, k141_52_48, k141_87_31, k141_23_32, k141_35_106, k141_47_13, k141_100_56, k141_134_24, k141_35_113, k141_55_3, k141_100_68, k141_35_33, k141_42_18, k141_7_174, k141_144_18, k141_16_8, k141_25_140, k141_30_172, k141_35_11, k141_35_72, k141_57_20, k141_65_46, k141_87_14, k141_87_48, k141_30_99, k141_73_29, k141_87_136, k141_35_96, k141_25_15, k141_18_70